Terpenoid backbone biosynthesis in an organism or community that the file does not name
Subsystem of Tepidimicrobiaceae_MAG_02_testmultiplegenomes (TheMEMOLab/SalmonMicrobialGenomeAtlas_SMGA), a genome-scale metabolic model of an organism or community that the file does not name. It holds 10 reactions and 7 genes.
The model file names no subsystems; reactions are grouped by the subsystem or pathway that their identifiers have in BiGG, VMH, KEGG or MetaCyc, so a group may be only a fragment of its pathway.

1. Isopentenyl diphosphate delta3 delta2 isomerase, EC 5.3.3.2
   Isopentenyl diphosphate <=> Dimethylallyl diphosphate  (cytosol)
   Genes: Tepidimicrobiaceae_MAG_02__testmultiplegenomes.RAST.CDS.2361

2. GPPSYN RXN, EC 2.5.1.1
   Isopentenyl diphosphate + Dimethylallyl diphosphate => H+ + Diphosphate + Geranyl diphosphate  (cytosol)
   Genes: unknown gene

3. Geranyl diphosphate isopentenyl diphosphate geranyltrans transferase, EC 2.5.1.10
   Isopentenyl diphosphate + Geranyl diphosphate => H+ + Diphosphate + Farnesyl diphosphate  (cytosol)
   Genes: Tepidimicrobiaceae_MAG_02__testmultiplegenomes.RAST.CDS.2139

4. 2E 6E farnesyl diphosphate isopentenyl diphosphate farnesyltranstransferase adding 4 isopentenyl units, EC 2.5.1.30
   4 Isopentenyl diphosphate + Farnesyl diphosphate => 4 H+ + 4 Diphosphate + All-trans-Heptaprenyl diphosphate  (cytosol)
   Genes: Tepidimicrobiaceae_MAG_02__testmultiplegenomes.RAST.CDS.1590

5. 1 Deoxy D xylulose 5 phosphate isomeroreductase, EC 1.1.1.267
   H+ + NADPH + 1-deoxy-D-xylulose 5-phosphate => NADP+ + 2-C-methyl-D-erythritol 4-phosphate  (cytosol)
   Genes: unknown gene

6. CTP 2 C Methyl D erythritol 4 phosphate cytidylyltransferase, EC 2.7.7.60
   CTP + 2-C-methyl-D-erythritol 4-phosphate => Diphosphate + 4-(cytidine 5'-diphospho)-2-C-methyl-D-erythritol  (cytosol)
   Genes: Tepidimicrobiaceae_MAG_02__testmultiplegenomes.RAST.CDS.534

7. ATP 4 Cytidine 5 diphospho 2 C methyl D erythritol 2 phosphotransferase, EC 2.7.1.148
   ATP + 4-(cytidine 5'-diphospho)-2-C-methyl-D-erythritol => H+ + ADP + 2-phospho-4-(cytidine 5'-diphospho)-2-C-methyl-D-erythritol  (cytosol)
   Genes: Tepidimicrobiaceae_MAG_02__testmultiplegenomes.RAST.CDS.657 or Tepidimicrobiaceae_MAG_02__testmultiplegenomes.RAST.CDS.773

8. 2 Phospho 4 cytidine 5 diphospho 2 C methyl D erythritol CMP lyase cyclizing, EC 4.6.1.12
   2-phospho-4-(cytidine 5'-diphospho)-2-C-methyl-D-erythritol <=> CMP + 2-C-methyl-D-erythritol 2,4-cyclodiphosphate  (cytosol)
   Genes: Tepidimicrobiaceae_MAG_02__testmultiplegenomes.RAST.CDS.533

9. 2E 6E farnesyl diphosphate isopentenyl diphosphate cistransferase adding 8 isopentenyl units, EC 2.5.1.31
   7 Isopentenyl diphosphate + Trans,trans,cis-Geranylgeranyl diphosphate => 7 H+ + 7 Diphosphate + Undecaprenyl diphosphate  (cytosol)
   Genes: unknown gene

10. dimethyallyl diphosphate NADP plus oxidoreductase, EC 1.17.1.2
   H+ + NADPH + 1-hydroxy-2-methyl-2-(E)-butenyl 4-diphosphate => H2O + NADP+ + Dimethylallyl diphosphate  (cytosol)
   Genes: unknown gene

Genes: Tepidimicrobiaceae_MAG_02__testmultiplegenomes.RAST.CDS.2361, Tepidimicrobiaceae_MAG_02__testmultiplegenomes.RAST.CDS.2139, Tepidimicrobiaceae_MAG_02__testmultiplegenomes.RAST.CDS.534, Tepidimicrobiaceae_MAG_02__testmultiplegenomes.RAST.CDS.657, Tepidimicrobiaceae_MAG_02__testmultiplegenomes.RAST.CDS.773, Tepidimicrobiaceae_MAG_02__testmultiplegenomes.RAST.CDS.533, Tepidimicrobiaceae_MAG_02__testmultiplegenomes.RAST.CDS.1590